Bile acid metabolism in Listeria monocytogenes FSL R2-561
Subsystem of AGORA 1.03 Listeria monocytogenes FSL R2-561, a genome-scale metabolic model of Listeria monocytogenes FSL R2-561. It holds 4 reactions and 1 gene.

reaction | equation | compartment | EC | gene rule | PMID
GCDCHOLBHSe: Glycochenodeoxycholate hydrolysis by bile salt hydrolase (EC 3.5.1.24) | glycochenodeoxycholate + Water → chenodeoxycholate + Glycine + proton | extracellular space | - | 393126.4.peg.246 | -
GCHOLBHSe: Glycocholate hydrolysis by bile salt hydrolase (EC 3.5.1.24) | glycocholate + Water → Cholate + Glycine + proton | extracellular space | - | 393126.4.peg.246 | -
TCDCHOLBHSe: Taurochenodeoxycholate hydrolysis by bile salt hydrolase (EC 3.5.1.24, EC 3.5.1.74) | Water + taurochenodeoxycholate → chenodeoxycholate + proton + Taurine | extracellular space | - | 393126.4.peg.246 | -
TCHOLBHSe: Taurocholate hydrolysis by bile salt hydrolase (EC 3.5.1.24) | Water + taurocholate → Cholate + proton + Taurine | extracellular space | - | 393126.4.peg.246 | -